One subsystem of Path2Models BMID000000142802, a genome-scale metabolic model of Listeria monocytogenes SLCC5850: 6 reactions and 7 genes.
The model assigns no subsystems; reactions are grouped by the KEGG pathway of their KEGG reaction, so a group may be only a fragment of its pathway. Arrows are two-way because the pipeline did not curate directions.

1. 6-phospho-D-gluconate:NADP+ 2-oxidoreductase (decarboxylating), EC 1.1.1.-, 1.1.1.44
   CO(2) + D-ribulose 5-phosphate(2-) + NADPH <=> 6-phosphonatooxy-D-gluconate + NADP(+)  (intracellular)
   Genes: LMOSLCC5850_1436

2. D-glucose-6-phosphate:NADP+ 1-oxidoreductase, EC 1.1.1.49
   H(+) + 6-O-phosphono-D-glucono-1,5-lactone + NADPH <=> NADP(+) + beta-D-glucose 6-phosphate(2-)  (intracellular)
   Genes: LMOSLCC5850_2040

3. Isocitrate:NADP+ oxidoreductase (decarboxylating), EC 1.1.1.42
   CO(2) + 2-oxoglutarate + NADPH <=> NADP(+) + isocitrate(3-)  (intracellular)
   Genes: LMOSLCC5850_1630

4. glutathione:NADP+ oxidoreductase, EC 1.6.4.2, 1.8.1.7
   H(+) + glutathione disulfide(2-) + NADPH <=> NADP(+) + 2 glutathione  (intracellular)
   Genes: LMOSLCC5850_0909 or LMOSLCC5850_1492

5. glutathione:hydrogen-peroxide oxidoreductase, EC 1.11.1.9
   hydrogen peroxide + 2 glutathione <=> glutathione disulfide(2-) + 2 H2O  (intracellular)
   Genes: LMOSLCC5850_0989

6. L-glutamate:L-cysteine gamma-ligase (ADP-forming), EC 6.3.2.2
   H(+) + L-gamma-glutamyl-L-cysteinate(1-) + ADP + phosphate <=> ATP + L-cysteine zwitterion + L-glutamate  (intracellular)
   Genes: LMOSLCC5850_2783

Genes: LMOSLCC5850_1436, LMOSLCC5850_2040, LMOSLCC5850_0989, LMOSLCC5850_1630, LMOSLCC5850_2783, LMOSLCC5850_0909, LMOSLCC5850_1492

Subsystem: Glutathione metabolism